Histidine metabolism in an organism or community that the file does not name
Subsystem of SRR9275399.asm1 (Gibbons-Lab/2021_microbiome_course_data), a genome-scale metabolic model of an organism or community that the file does not name. It holds 19 reactions and 18 genes.
The model file names no subsystems; reactions are grouped by the subsystem or pathway that their identifiers have in BiGG, VMH, KEGG or MetaCyc, so a group may be only a fragment of its pathway.

reaction | equation | compartment | EC | gene rule | PMID
ALLTAHr: Allantoate amidinohydrolase  reversible | Allantoate + H2O <=> (-)-Ureidoglycolate + Urea | cytosol | 3.5.3.4 | - | -
NFORGLUAH2: N Formyl L glutamate amidohydrolase | N-Formyl-L-glutamate + H2O => Formate + L-Glutamate + H+ | cytosol | - | - | -
HSTPT: Histidinol-phosphate transaminase | L-Glutamate + 3-(Imidazol-4-yl)-2-oxopropyl phosphate => 2-Oxoglutarate + L-Histidinol phosphate | cytosol | 2.6.1.9 | k79_226_15 or k79_255_30 or k79_92_16 or (k79_108_28 and k79_255_30) or (k79_108_28 and k79_92_16) | -
HISTP: Histidinol-phosphatase | H2O + L-Histidinol phosphate => L-Histidinol + Phosphate | cytosol | 3.1.3.15 | k79_196_50 or k79_226_14 or k79_255_36 | -
HDH: Histidinol dehydrogenase, cytosol | H2O + L-Histidinol + 2 Nicotinamide adenine dinucleotide => 3 H+ + L-Histidine + 2 Nicotinamide adenine dinucleotide - reduced | cytosol | 1.1.1.23 | k79_226_16 | -
HISDr: Histidase r | L-Histidine => Ammonium + Urocanate | cytosol | 4.3.1.3 | k79_286_57 | -
URCN: Urocanase | H2O + Urocanate => 4-Imidazolone-5-propanoate | cytosol | 4.2.1.49 | k79_286_53 | -
IZPN: Imidazolonepropionase | 4-Imidazolone-5-propanoate + H2O => N-Formimidoyl-L-glutamate | cytosol | 3.5.2.7 | k79_286_55 | -
GluForTx: Formimidoyltransferase cyclodeaminase | N-Formimidoyl-L-glutamate + 5,6,7,8-Tetrahydrofolate => 5-Formiminotetrahydrofolate + L-Glutamate | cytosol | 2.1.2.5, 4.3.1.4 | k79_286_54 | -
HISTD: Histidinol dehydrogenase | H2O + L-Histidinol + 2 Nicotinamide adenine dinucleotide => 3 H+ + L-Histidine + 2 Nicotinamide adenine dinucleotide - reduced | cytosol | 1.1.1.23 | k79_226_16 | -
HISTDa: Histidinol dehydrogenase step (Histidinal forming) | L-Histidinol + Nicotinamide adenine dinucleotide <=> H+ + L-histidinal + Nicotinamide adenine dinucleotide - reduced | cytosol | - | k79_226_16 | -
HISTDb: Histidinol dehydrogenase (histidine forming) | H2O + L-histidinal + Nicotinamide adenine dinucleotide => 2 H+ + L-Histidine + Nicotinamide adenine dinucleotide - reduced | cytosol | - | k79_226_16 | -
PRPPS: Phosphoribosylpyrophosphate synthetase | ATP + Alpha-D-Ribose 5-phosphate <=> AMP + H+ + 5-Phospho-alpha-D-ribose 1-diphosphate | cytosol | 2.7.6.1 | k79_147_7 | -
ATPPRT: ATP phosphoribosyltransferase | ATP + 5-Phospho-alpha-D-ribose 1-diphosphate => Diphosphate + 1-(5-Phosphoribosyl)-ATP | cytosol | 2.4.2.17 | k79_226_17 | -
PRATPP: Phosphoribosyl-ATP pyrophosphatase | H2O + 1-(5-Phosphoribosyl)-ATP => H+ + Diphosphate + 1-(5-Phosphoribosyl)-AMP | cytosol | 3.6.1.31 | k79_108_25 or k79_226_16 or k79_91_66 | -
PRAMPC: Phosphoribosyl-AMP cyclohydrolase | H2O + 1-(5-Phosphoribosyl)-AMP => 1-(5-Phosphoribosyl)-5-[(5-phosphoribosylamino)methylideneamino]imidazole-4-carboxamide | cytosol | 3.5.4.19 | k79_108_25 or k79_226_16 | -
PRMICI: 1-(5-phosphoribosyl)-5-[(5-phosphoribosylamino)methylideneamino)imidazole-4-carboxamide isomerase | 1-(5-Phosphoribosyl)-5-[(5-phosphoribosylamino)methylideneamino]imidazole-4-carboxamide <=> 5-[(5-phospho-1-deoxyribulos-1-ylamino)methylideneamino]-1-(5-phosphoribosyl)imidazole-4-carboxamide | cytosol | 5.3.1.16 | k79_108_26 or k79_108_27 | -
IG3PS: Imidazole-glycerol-3-phosphate synthase | L-Glutamine + 5-[(5-phospho-1-deoxyribulos-1-ylamino)methylideneamino]-1-(5-phosphoribosyl)imidazole-4-carboxamide => 5-Amino-1-(5-Phospho-D-ribosyl)imidazole-4-carboxamide + D-erythro-1-(Imidazol-4-yl)glycerol 3-phosphate + L-Glutamate + H+ | cytosol | 2.4.2.-, 4.1.3.- | k79_108_26 or k79_108_28 or (k79_108_26 and k79_108_28) | -
IGPDH: Imidazoleglycerol-phosphate dehydratase | D-erythro-1-(Imidazol-4-yl)glycerol 3-phosphate => H2O + 3-(Imidazol-4-yl)-2-oxopropyl phosphate | cytosol | 4.2.1.19 | k79_226_14 | -

Genes: k79_226_17, k79_286_54, k79_226_16, k79_286_57, k79_196_50, k79_226_14, k79_255_36, k79_226_15, k79_255_30, k79_92_16, k79_108_28, k79_108_26, k79_286_55, k79_108_25, k79_91_66, k79_108_27, k79_147_7, k79_286_53